Benzoate degradation in Mycobacterium intracellulare ATCC 13950
Subsystem of KBase model GCF_000277125.1, a genome-scale metabolic model of Mycobacterium intracellulare ATCC 13950. It holds 8 reactions and 10 genes.
The model file names no subsystems; reactions are grouped by the subsystem or pathway that their identifiers have in BiGG, VMH, KEGG or MetaCyc, so a group may be only a fragment of its pathway.

1. (S)-3-Hydroxybutanoyl-CoA:NADP+ oxidoreductase, EC 1.1.1.157
   NADP + (S)-3-Hydroxybutyryl-CoA ⇌ NADPH + H+ + Acetoacetyl-CoA  (cytosol)
   Genes: OCU_RS47085
   KEGG R01976

2. benzoate 1,2-dioxygenase, EC 1.14.12.10
   NADH + O2 + H+ + Benzoate → NAD + cis-1,2-dihydroxybenzoate  (cytosol)
   Genes: OCU_RS32035 or OCU_RS32040
   KEGG R05621

3. Protocatechuate:oxygen 3,4-oxidoreductase (decyclizing), EC 1.13.11.3
   O2 + Protocatechuate → 2 H+ + 3-Carboxy-cis,cis-muconate  (cytosol)
   Genes: OCU_RS41160 or pcaH [OCU_RS41165]
   KEGG R01631

4. 2-Carboxy-2,5-dihydro-5-oxofuran-2-acetate lyase (decyclizing), EC 5.5.1.2
   4-Carboxymuconolactone ⇌ H+ + 3-Carboxy-cis,cis-muconate  (cytosol)
   Genes: OCU_RS41155
   KEGG R03307

5. 4-Carboxymuconolactone carboxy-lyase, EC 4.1.1.44
   H+ + 4-Carboxymuconolactone → CO2 + 3-oxoadipate-enol-lactone  (cytosol)
   Genes: OCU_RS28945 and OCU_RS41420
   KEGG R03470

6. 4-Carboxymethylbut-3-en-4-olide enol-lactonohydrolase, EC 3.1.1.24
   H2O + 3-oxoadipate-enol-lactone → H+ + 3-Oxoadipate  (cytosol)
   Genes: OCU_RS48610
   KEGG R02991

7. 4-oxalocrotonate tautomerase, EC 5.3.2.-, 5.3.2.6
   2-Hydroxymuconate → 4-Oxalocrotonate  (cytosol)
   Genes: OCU_RS32430
   KEGG R03966

8. rxn03898, EC 1.14.12.10
   NADPH + O2 + H+ + Benzoate → NADP + cis-1,2-dihydroxybenzoate  (cytosol)
   Genes: OCU_RS32035 or OCU_RS32040
   KEGG R05622